# Phosphatidylcholine Biosynthesis PC(14:0/24:0) (SMP0086758, PW087777)

Organism: Rattus norvegicus
Category: Metabolite Pathway / Metabolic

## Summary
Phosphatidylcholines (PC) are a class of phospholipids that incorporate a phosphocholine headgroup into a diacylglycerol backbone. They are the most abundant phospholipid in eukaryotic cell membranes and has both structural and signalling roles. In eukaryotes, there exist two phosphatidylcholine biosynthesis pathways: the Kennedy pathway and the methylation pathway. The Kennedy pathway begins with the direct phosphorylation of free choline into phosphocholine followed by conversion into CDP-choline and subsequently phosphatidylcholine. It is the major synthesis route in animals. The methylation pathway involves the 3 successive methylations of phosphatidylethanolamine to form phosphatidylcholine. The first reaction of the Kennedy pathway involves the cytosol-localized enzyme choline/ethanolamine kinase catalyzing the conversion of choline into phosphocholine. Second, choline-phosphate cytidylyltransferase, localized to the endoplasmic reticulum membrane, catalyzes the conversion of phosphocholine to CDP-choline. Last, choline/ethanolaminephosphotransferase catalyzes phosphatidylcholine biosynthesis from CDP-choline. It requires either magnesium or manganese ions as cofactors. A parallel Kennedy pathway forms phosphatidylethanolamine from ethanolamine - the only difference being a different enzyme, ethanolamine-phosphate cytidylyltransferase, catalyzing the second step. Phosphatidylethanolamine is also synthesized from phosphatidylserine in the mitochondrial membrane by phosphatidylserine decarboxylase. Phosphatidylethanolamine funnels into the methylation pathway in which phosphatidylethanolamine N-methyltransferase (PEMT) then catalyzes three sequential N-methylation steps to convert phosphatidylethanolamine to phosphatidylcholine. PEMT uses S-adenosyl-L-methionine as a methyl donor.

## Proteins
Phosphatidylethanolamine N-methyltransferase (Pemt, Q08388); Phosphatidylserine decarboxylase proenzyme, mitochondrial (Pisd, D3ZAW2); Choline-phosphate cytidylyltransferase A (Pcyt1a, P19836); Ethanolamine-phosphate cytidylyltransferase (Pcyt2, O88637); Choline kinase alpha (Chka, Q01134); Cholinephosphotransferase 1 (Chpt1, Q66H21)

## Metabolites
Adenosine diphosphate; Adenosine triphosphate; CDP-Choline; CDP-Ethanolamine; Carbon dioxide; Choline; Cytidine monophosphate; Cytidine triphosphate; DG(14:0/24:0/0:0); Ethanolamine; Hydrogen Ion; O-Phosphoethanolamine; PC(14:0/24:0); PE(14:0/24:0); PE-NMe(14:0/24:0); PE-NMe2(14:0/24:0); PS(14:0/24:0); Phosphorylcholine; Pyrophosphate; S-Adenosylhomocysteine; S-Adenosylmethionine

## Reactions and transport
1. PS(14:0/24:0) => PE(14:0/24:0) + Carbon dioxide; enzyme: Phosphatidylserine decarboxylase proenzyme, mitochondrial (Pisd)
2. Transport: PE(14:0/24:0) [Mitochondrial Inner Membrane] => PE(14:0/24:0) [Mitochondrial membrane]
3. Transport: PE(14:0/24:0) [Endoplasmic Reticulum Membrane] => PE(14:0/24:0) [Mitochondrial membrane]
4. PE(14:0/24:0) + S-Adenosylmethionine => S-Adenosylhomocysteine + PE-NMe(14:0/24:0); enzyme: Phosphatidylethanolamine N-methyltransferase (Pemt)
5. PE-NMe(14:0/24:0) + S-Adenosylmethionine => PE-NMe2(14:0/24:0) + S-Adenosylhomocysteine; enzyme: Phosphatidylethanolamine N-methyltransferase (Pemt); EC 2.1.1.71
6. PE-NMe2(14:0/24:0) + S-Adenosylmethionine => S-Adenosylhomocysteine + PC(14:0/24:0); enzyme: Phosphatidylethanolamine N-methyltransferase (Pemt); EC 2.1.1.71
7. Transport: PC(14:0/24:0) [Endoplasmic Reticulum Membrane] => PC(14:0/24:0) [Mitochondrial membrane]
8. Ethanolamine + Adenosine triphosphate => Adenosine diphosphate + Hydrogen Ion + O-Phosphoethanolamine; enzyme: Choline/ethanolamine kinase (Chka); EC 2.7.1.82
9. Cytidine triphosphate + O-Phosphoethanolamine => CDP-Ethanolamine + Pyrophosphate; enzyme: Ethanolamine-phosphate cytidylyltransferase (Pcyt2); EC 2.7.7.14
10. CDP-Ethanolamine + DG(14:0/24:0/0:0) => Cytidine monophosphate + PE(14:0/24:0); enzyme: Cholinephosphotransferase 1 (Chpt1)
11. Choline + Adenosine triphosphate => Adenosine diphosphate + Phosphorylcholine; enzyme: Choline/ethanolamine kinase (Chka)
12. Cytidine triphosphate + Phosphorylcholine => CDP-Choline + Pyrophosphate; enzyme: Choline-phosphate cytidylyltransferase (Pcyt1a); EC 2.7.7.15
13. DG(14:0/24:0/0:0) + CDP-Choline => Cytidine monophosphate + Hydrogen Ion + PC(14:0/24:0); enzyme: Cholinephosphotransferase 1 (Chpt1)

## References
PMID 10493918, PMID 15489334, PMID 22673903, PMID 2166941, PMID 8381041